AGORA2 Acinetobacter baumannii AB 2009 04 02 7: genome-scale metabolic model of Acinetobacter baumannii AB 2009 04 02 7 (version 2.01)
AGORA2 reconstructs the metabolism of human-associated microbes: drafts from KBase/ModelSEED refined with the DEMETER pipeline (Heinken et al. 2023, PMID 36658342).

The model has 1560 reactions, 1358 metabolites and 812 genes. Metabolites by compartment: cytosol 1072, extracellular space 143, periplasm 143.

Subsystems (reactions, genes):
- Transport, periplasmatic: 307, 0
- Glycerophospholipid metabolism: 182, 24
- Exchange/demand reaction: 157, 107
- Fatty acid synthesis: 131, 28
- Nucleotide interconversion: 56, 34
- Valine, leucine, and isoleucine metabolism: 36, 45
- Cell wall biosynthesis: 34, 19
- Lipopolysaccharide biosynthesis: 30, 11
- Arginine and proline metabolism: 26, 32
- Glycolysis/gluconeogenesis: 25, 36
- Folate metabolism: 24, 21
- Methionine and cysteine metabolism: 22, 25
- Glycine, serine, alanine, and threonine metabolism: 22, 28
- Citric acid cycle: 21, 23
- Ubiquinone and other terpenoid-quinone biosynthesis: 20, 8
- NAD metabolism: 19, 19
- Reactions with no subsystem: 19, 7
- Pyruvate metabolism: 18, 27
- Peptide metabolism: 18, 6
- Phenylalanine metabolism: 18, 25
- Histidine metabolism: 17, 23
- Pentose phosphate pathway: 16, 14
- Biotin metabolism: 15, 7
- Terpenoid backbone biosynthesis: 14, 8
- Glyoxylate and dicarboxylate metabolism: 14, 17
- Purine catabolism: 13, 13
- Vitamin B12 metabolism: 13, 8
- Thiamine metabolism: 13, 14
- Vitamin B2 metabolism: 13, 12
- Butanoate metabolism: 12, 24
- Purine synthesis: 12, 11
- Benzoate degradation: 11, 18
- Tryptophan metabolism: 11, 21
- CoA synthesis: 11, 8
- Lysine metabolism: 10, 16
- Vitamin B6 metabolism: 10, 9
- Glutamate metabolism: 10, 13
- Alanine and aspartate metabolism: 10, 18
- Tyrosine metabolism: 9, 14
- Aminosugar metabolism: 9, 9
- Pyrimidine synthesis: 9, 17
- Heme synthesis: 9, 8
- Propanoate metabolism: 8, 10
- Fatty acid oxidation: 8, 11
- Sulfur metabolism: 8, 12
- Pyrimidine catabolism: 8, 5
- Glutathione metabolism: 7, 11
- Urea cycle: 7, 9
- Drug metabolism: 6, 2
- Beta-alanine metabolism: 5, 10
- Unassigned: 5, 4
- Pentose and glucuronate interconversions: 4, 6
- Naphthalene degradation: 4, 2
- Others: 4, 8
- Tetrahydrobiopterin metabolism: 3, 3
- Cholesterol metabolism: 3, 2
- Fructose and mannose metabolism: 3, 4
- Nucleotide salvage pathway: 3, 2
- Inositol phosphate metabolism: 3, 1
- Nitrogen metabolism: 3, 3
- ROS detoxification: 3, 9
- Polycyclic aromatic hydrocarbon degradation: 2, 1
- Nucleotide sugar metabolism: 2, 0
- Galactose metabolism: 2, 3
- tRNA Charging: 2, 2
- Starch and sucrose metabolism: 2, 2
- Carbon fixation pathways in prokaryotes: 1, 6
- Aminobenzoate degradation: 1, 1
- Phosphonate and phosphinate metabolism: 1, 1
- Ascorbate and aldarate metabolism: 1, 1
- Miscellaneous: 1, 2
- Biosynthesis of siderophore group nonribosomal peptides: 1, 1
- Transport, extracellular: 1, 1
- Aminophosphonate metabolism: 1, 1
- Oxidative phosphorylation: 1, 1